Cofactor and Prosthetic Group Biosynthesis in an organism or community that the file does not name
Subsystem of E. coli iJR904 (bioasp/meneco-pp), a genome-scale metabolic model of an organism or community that the file does not name. It holds 200 reactions.
The model file names no subsystems; reactions are grouped by the subsystem or pathway that their identifiers have in BiGG, VMH, KEGG or MetaCyc, so a group may be only a fragment of its pathway.

reaction | equation | compartment | EC | gene rule | PMID
Acyl-carrier protein synthase | Apoprotein + CoA → H+ + ACP + Adenosine 3',5'-bisphosphate | cytosol | 2.7.8.7 | - | -
4-amino-4-deoxychorismate synthase | Chorismate + gln-L → glu-L + 4-amino-4-deoxychorismate | cytosol | 2.6.1.85 | - | -
4-aminobenzoate synthase | 4-amino-4-deoxychorismate → Pyruvate + H+ + 4-Aminobenzoate | cytosol | 4.1.3.38 | - | -
Dihydropteroate synthase | 4-Aminobenzoate + 6-hydroxymethyl-dihydropterin pyrophosphate → Diphosphate + Dihydropteroate | cytosol | 2.5.1.15 | - | -
Dihydrofolate synthase | ATP C10H12N5O13P3 + Dihydropteroate + glu-L → ADP C10H12N5O10P2 + H+ + 7,8-Dihydrofolate + Phosphate | cytosol | 6.3.2.12, 6.3.2.17 | - | -
Dihydrofolate reductase | 7,8-Dihydrofolate + H+ + NADPH ⇌ NADP+ + 5,6,7,8-Tetrahydrofolate | cytosol | 1.5.1.3 | - | -
1-deoxy-D-xylulose 5-phosphate synthase | Glyceraldehyde 3-phosphate + H+ + Pyruvate → CO2 + 1-deoxy-D-xylulose 5-phosphate | cytosol | 2.2.1.7 | - | -
1-deoxy-D-xylulose reductoisomerase | 1-deoxy-D-xylulose 5-phosphate + H+ + NADPH → NADP+ + 2-C-methyl-D-erythritol 4-phosphate | cytosol | 1.1.1.267 | - | -
2-C-methyl-D-erythritol 4-phosphate cytidylyltransferase | 2-C-methyl-D-erythritol 4-phosphate + CTP C9H12N3O14P3 + H+ → 4-(cytidine 5'-diphospho)-2-C-methyl-D-erythritol + Diphosphate | cytosol | 2.7.7.60 | - | -
4-(cytidine 5'-diphospho)-2-C-methyl-D-erythritol kinase | 4-(cytidine 5'-diphospho)-2-C-methyl-D-erythritol + ATP C10H12N5O13P3 → ADP C10H12N5O10P2 + H+ + 2-phospho-4-(cytidine 5'-diphospho)-2-C-methyl-D-erythritol | cytosol | 2.7.1.148 | - | -
2-C-methyl-D-erythritol 2,4-cyclodiphosphate synthase | 2-phospho-4-(cytidine 5'-diphospho)-2-C-methyl-D-erythritol → CMP C9H12N3O8P + 2-C-methyl-D-erythritol 2,4-cyclodiphosphate | cytosol | 4.6.1.12 | - | -
2C-methyl-D-erythritol 2,4 cyclodiphosphate dehydratase | 2-C-methyl-D-erythritol 2,4-cyclodiphosphate + 2 Flavodoxin reduced + H+ → 2 Flavodoxin semi oxidized + H2O + 1-hydroxy-2-methyl-2-(E)-butenyl 4-diphosphate | cytosol | - | - | -
1-hydroxy-2-methyl-2-(E)-butenyl 4-diphosphate reductase (dmpp) | H+ + 1-hydroxy-2-methyl-2-(E)-butenyl 4-diphosphate + NADH → Dimethylallyl diphosphate + H2O + NAD+ | cytosol | 1.17.1.2 | - | -
Dimethylallyltranstransferase | Dimethylallyl diphosphate + Isopentenyl diphosphate → Diphosphate + Geranyl diphosphate | cytosol | 2.5.1.1 | - | -
Geranyltranstransferase | Geranyl diphosphate + Isopentenyl diphosphate → Farnesyl diphosphate + Diphosphate | cytosol | 2.5.1.10 | - | -
Heme O synthase | Farnesyl diphosphate + H2O + Protoheme C34H30FeN4O4 → Diphosphate + Heme O C49H56FeN4O5 | cytosol | 2.5.1.- | - | -
Octaprenyl pyrophosphate synthase | Farnesyl diphosphate + 5 Isopentenyl diphosphate → All-trans-Octaprenyl diphosphate + 5 Diphosphate | cytosol | 2.5.1.90 | - | -
1,4-dihydroxy-2-naphthoate octaprenyltransferase | 1,4-Dihydroxy-2-naphthoate + H+ + All-trans-Octaprenyl diphosphate → CO2 + 2-Demethylmenaquinol 8 + Diphosphate | cytosol | 2.5.1.74 | - | -
S-adenosylmethione:2-demthylmenaquinole methyltransferase (menaquinone 8) | 2-Demethylmenaquinol 8 + S-Adenosyl-L-methionine → H+ + Menaquinol 8 + S-Adenosyl-L-homocysteine | cytosol | 2.1.1.163 | - | -
Hydroxybenzoate octaprenyltransferase | 4-Hydroxybenzoate + All-trans-Octaprenyl diphosphate → 3-Octaprenyl-4-hydroxybenzoate + Diphosphate | cytosol | 2.5.1.39 | - | -
Undecaprenyl diphosphate synthase | Farnesyl diphosphate + 8 Isopentenyl diphosphate → Undecaprenyl diphosphate + 8 Diphosphate | cytosol | 2.5.1, 2.5.1.31, 2.5.1. | - | -
Isopentenyl-diphosphate D-isomerase | Isopentenyl diphosphate ⇌ Dimethylallyl diphosphate | cytosol | 5.3.3.2 | - | -
1-hydroxy-2-methyl-2-(E)-butenyl 4-diphosphate reductase (ipdp) | H+ + 1-hydroxy-2-methyl-2-(E)-butenyl 4-diphosphate + NADH → H2O + Isopentenyl diphosphate + NAD+ | cytosol | 1.17.1.2 | - | -
Pyridoxine 5'-phosphate synthase | 1-deoxy-D-xylulose 5-phosphate + NAD+ + O-Phospho-4-hydroxy-L-threonine → CO2 + H+ + 2 H2O + Phosphate + Pyridoxine 5'-phosphate + NADH | cytosol | - | - | -
Pyridoxine 5'-phosphate oxidase (anaerboic | NAD+ + Pyridoxine 5'-phosphate → H+ + Pyridoxal 5'-phosphate + NADH | cytosol | - | - | -
D-alanine transaminase | ala-D + Pyridoxal 5'-phosphate → Pyruvate + Pyridoxamine 5'-phosphate | cytosol | - | - | -
Hypothetical enyme | H2O + Pyridoxamine 5'-phosphate → Pyridoxamine + Phosphate | cytosol | 3.1.3.74 | - | -
Pyridoxamine kinase | ATP C10H12N5O13P3 + Pyridoxamine → Pyridoxamine 5'-phosphate + ADP C10H12N5O10P2 + H+ | cytosol | 2.7.1.35 | - | -
Pyridoxamine 5'-phosphate oxidase | H2O + O2 + Pyridoxamine 5'-phosphate → Hydrogen peroxide + Pyridoxal 5'-phosphate + Ammonium | cytosol | 1.4.3.5 | - | -
Alanine transaminase | ala-L + Pyridoxal 5'-phosphate → Pyruvate + Pyridoxamine 5'-phosphate | cytosol | - | - | -
Pyridoxal 5-phosphate phosphatase | H2O + Pyridoxal 5'-phosphate → Pyridoxal + Phosphate | cytosol | 3.1.3.74 | - | -
Pyridoxal kinase | ATP C10H12N5O13P3 + Pyridoxal → ADP C10H12N5O10P2 + H+ + Pyridoxal 5'-phosphate | cytosol | 2.7.1.35 | - | -
Pyridoxine 5'-phosphate oxidase | O2 + Pyridoxine 5'-phosphate → Hydrogen peroxide + Pyridoxal 5'-phosphate | cytosol | 1.4.3.5 | - | -
Pyridoxine 5-phosphate phosphatase | H2O + Pyridoxine 5'-phosphate → Pyridoxine + Phosphate | cytosol | 3.1.3.74 | - | -
Pyridoxine kinase | ATP C10H12N5O13P3 + Pyridoxine → ADP C10H12N5O10P2 + H+ + Pyridoxine 5'-phosphate | cytosol | 2.7.1.35 | - | -
Thiazole phosphate synthesis | ATP C10H12N5O13P3 + Dehydroglycine + 1-deoxy-D-xylulose 5-phosphate + H+ + IscS with bound sulfur + NADPH → CO2 + NADP+ + 2 H2O + Diphosphate + AMP C10H12N5O7P + 4-Methyl-5-(2-phosphoethyl)-thiazole + IscS sulfur acceptor protein | cytosol | - | - | -
Thiamine-phosphate diphosphorylase | 2-Methyl-4-amino-5-hydroxymethylpyrimidine diphosphate + 4-Methyl-5-(2-phosphoethyl)-thiazole + H+ → Thiamin monophosphate + Diphosphate | cytosol | 2.5.1.3 | - | -
Thiamine-phosphate kinase | ATP C10H12N5O13P3 + Thiamin monophosphate → ADP C10H12N5O10P2 + Thiamine diphosphate | cytosol | 2.7.4.16 | - | -
Thiamin pyrophosphatase | H2O + Thiamine diphosphate → H+ + Thiamin monophosphate + Phosphate | cytosol | 3.6.1, 3.6.1.-, 3.6.1.15 | - | -
ISC Cysteine desulfuration | cys-L + IscS sulfur acceptor protein → ala-L + IscS with bound sulfur | cytosol | - | - | -
8-amino-7-oxononanoate synthase | ala-L + Pimeloyl-[acyl-carrier protein] → CO2 + ACP + 8-Amino-7-oxononanoate | cytosol | 2.3.1.47 | - | -
Adenosylmethionine-8-amino-7-oxononanoate transaminase | 8-Amino-7-oxononanoate + S-Adenosyl-L-methionine ⇌ 7,8-Diaminononanoate + S-Adenosyl-4-methylthio-2-oxobutanoate | cytosol | 2.6.1.62 | - | -
Dethiobiotin synthase | ATP C10H12N5O13P3 + CO2 + 7,8-Diaminononanoate → ADP C10H12N5O10P2 + 3 H+ + Phosphate + Dethiobiotin | cytosol | 6.3.3.3 | - | -
Biotin synthase | [2Fe-2S] iron-sulfur cluster + S-Adenosyl-L-methionine + Dethiobiotin → H+ + Biotin + dad-5 + [2Fe-1S] desulfurated iron-sulfur cluster + met-L | cytosol | - | - | -
ISC [2Fe-2S] regeneration | [2Fe-1S] desulfurated iron-sulfur cluster + IscS with bound sulfur + IscU scaffold protein → 4 H+ + iscu-2fe2s + IscS sulfur acceptor protein | cytosol | - | - | -
ISC [2Fe-2S] Synthesis II | FADH2 + 2 Fe2+ + 2 IscS with bound sulfur + iscu-2fe2s → 6 H+ + iscu-2fe2s2 + FAD + 2 IscS sulfur acceptor protein | cytosol | - | - | -
ISC [4Fe-4S] Reduction | FADH2 + 2 H+ + iscu-2fe2s2 → iscu-4fe4s + FAD | cytosol | - | - | -
ISC [4Fe-4S] Transfer | 4 H+ + iscu-4fe4s → IscU scaffold protein + [4Fe-4S] iron-sulfur cluster | cytosol | - | - | -
Iron-sulfur cluster damage (peroxide, spontaneous) | 2 [4Fe-4S] iron-sulfur cluster + 2 H+ + Hydrogen peroxide → 2 Iron (Fe3+) + 2 [3Fe-4S] damaged iron-sulfur cluster + 2 H2O | cytosol | - | - | -
Fe(III) reduction | FADH2 + 2 Iron (Fe3+) → 2 H+ + 2 Fe2+ + FAD | cytosol | - | - | -
Ferrochelatase | Fe2+ + Protoporphyrin → 2 H+ + Protoheme C34H30FeN4O4 | cytosol | 4.99.1.1 | - | -
ISC [2Fe-2S] Synthesis | FADH2 + 2 Fe2+ + 2 IscS with bound sulfur + IscU scaffold protein → 6 H+ + FAD + iscu-2fe2s + 2 IscS sulfur acceptor protein | cytosol | - | - | -
ISC [2Fe-2S] Transfer | 4 H+ + iscu-2fe2s → IscU scaffold protein + [2Fe-2S] iron-sulfur cluster | cytosol | - | - | -
SUF [2Fe-2S] Synthesis | ATP C10H12N5O13P3 + FADH2 + 2 Fe2+ + H2O + SufBCD scaffold complex + 2 SufSE with bound sulfur → ADP C10H12N5O10P2 + 7 H+ + 2 SufSE sulfur acceptor complex + Phosphate + FAD + sufbcd-2fe2s | cytosol | - | - | -
SUF [2Fe-2S] Synthesis II | ATP C10H12N5O13P3 + FADH2 + 2 Fe2+ + H2O + sufbcd-2fe2s + 2 SufSE with bound sulfur → ADP C10H12N5O10P2 + 7 H+ + 2 SufSE sulfur acceptor complex + Phosphate + FAD + sufbcd-2fe2s2 | cytosol | - | - | -
SUF [4Fe-4S] Reduction | FADH2 + 2 H+ + sufbcd-2fe2s2 → sufbcd-4fe4s + FAD | cytosol | - | - | -
SUF [4Fe-4S] Transfer | 4 H+ + sufbcd-4fe4s → SufBCD scaffold complex + [4Fe-4S] iron-sulfur cluster | cytosol | - | - | -
Iron-sulfur cluster damage (nitrous oxide, spontaneous) | 2 [4Fe-4S] iron-sulfur cluster + 2 H+ + 2 Nitric oxide → 2 Iron (Fe3+) + 2 [3Fe-4S] damaged iron-sulfur cluster + H2O + Nitrous oxide | cytosol | - | - | -
Lipoate synthase | [4Fe-4S] iron-sulfur cluster + 2 S-Adenosyl-L-methionine + H+ + NAD+ + Octanoate (protein bound) → 2 dad-5 + 2 Fe2+ + Lipoate (protein bound) + [2Fe-2S] iron-sulfur cluster + NADH + 2 met-L | cytosol | - | - | -
5'-deoxyadenosine nuclosidase | dad-5 + H2O → 5'-deoxyribose + Adenine | cytosol | - | - | -
Sirohydrochlorin ferrochelatase | Fe2+ + Sirohydrochlorin → 3 H+ + Siroheme C42H36FeN4O16 | cytosol | 4.99.1.4 | - | -
SUF [2Fe-2S] regeneration | [2Fe-1S] desulfurated iron-sulfur cluster + ATP C10H12N5O13P3 + H2O + SufBCD scaffold complex + SufSE with bound sulfur → ADP C10H12N5O10P2 + 5 H+ + SufSE sulfur acceptor complex + Phosphate + sufbcd-2fe2s | cytosol | - | - | -
SUF [2Fe-2S] Transfer | 4 H+ + sufbcd-2fe2s → SufBCD scaffold complex + [2Fe-2S] iron-sulfur cluster | cytosol | - | - | -
SUF Cysteine desulfuration | cys-L + SufSE sulfur acceptor complex → ala-L + SufSE with bound sulfur | cytosol | - | - | -
MoaD sulfuration (nadh, assumed) | IscS with bound sulfur + MoaD Protein with bound AMP + NADH → NAD+ + AMP C10H12N5O7P + MoaD Protein with thiocarboxylate + IscS sulfur acceptor protein | cytosol | - | - | -
Molybdopterin synthase | Cyclic pyranopterin monophosphate + Copper + 2 MoaD Protein with thiocarboxylate → Molybdopterin + 5 H+ + 2 MoaD Protein with carboxylate | cytosol | - | - | -
Molybdopterin synthase sulfurylase | ATP C10H12N5O13P3 + H+ + MoaD Protein with carboxylate → MoaD Protein with bound AMP + Diphosphate | cytosol | - | - | -
Gamma-glutamylcysteine synthetase | ATP C10H12N5O13P3 + cys-L + glu-L → ADP C10H12N5O10P2 + H+ + Gamma-L-Glutamyl-L-cysteine + Phosphate | cytosol | 6.3.2.2 | - | -
Glutathione synthetase | ATP C10H12N5O13P3 + Gamma-L-Glutamyl-L-cysteine + Glycine → Reduced glutathione + ADP C10H12N5O10P2 + H+ + Phosphate | cytosol | 6.3.2.3 | - | -
Formaldehyde glutathione ligase (spontaneous) | Formaldehyde + Reduced glutathione ⇌ Hydroxymethylglutathione | cytosol | 4.4.1.22 | - | -
Formaldehyde dehydrogenase | Hydroxymethylglutathione + NAD+ ⇌ H+ + S-Formylglutathione + NADH | cytosol | 1.1.1, 1.1.1.284 | - | -
S-Formylglutathione hydralase | S-Formylglutathione + H2O → Reduced glutathione + H+ + Formate | cytosol | 3.1.2.12 | - | -
Glutathione oxidoreductase | Oxidized glutathione + H+ + NADPH ⇌ 2 Reduced glutathione + NADP+ | cytosol | 1.8.1.7 | - | -
Glutamyl-tRNA synthetase | ATP C10H12N5O13P3 + glu-L + TRNA (Glu) → Diphosphate + AMP C10H12N5O7P + L-Glutamyl-tRNA(Glu) | cytosol | 6.1.1, 6.1.1.17, 6.1.1.24 | - | -
Glutamyl-tRNA reductase | L-Glutamyl-tRNA(Glu) + H+ + NADPH → L-Glutamate 1-semialdehyde + NADP+ + TRNA (Glu) | cytosol | 1.2.1.70 | - | -
Glutamate-1-semialdehyde aminotransferase | L-Glutamate 1-semialdehyde ⇌ 5-Amino-4-oxopentanoate | cytosol | 5.4.3.8 | - | -
Porphobilinogen synthase | 2 5-Amino-4-oxopentanoate → H+ + 2 H2O + Porphobilinogen | cytosol | 4.2.1.24 | - | -
Hydroxymethylbilane synthase | H2O + 4 Porphobilinogen → Hydroxymethylbilane + 4 Ammonium | cytosol | 2.5.1.61, 4.3.1.8 | - | -
Uroporphyrinogen-III synthase | Hydroxymethylbilane → Uroporphyrinogen III + H2O | cytosol | 4.2.1.75 | - | -
Uroporphyrinogen methyltransferase | 2 S-Adenosyl-L-methionine + Uroporphyrinogen III → H+ + Dihydrosirohydrochlorin + 2 S-Adenosyl-L-homocysteine | cytosol | 2.1.1.107 | - | -
Sirohydrochlorin dehydrogenase (NAD) | Dihydrosirohydrochlorin + NAD+ → H+ + Sirohydrochlorin + NADH | cytosol | 1.3.1.76 | - | -
Uroporphyrinogen decarboxylase (uroporphyrinogen III) | 4 H+ + Uroporphyrinogen III → Coproporphyrinogen III + 4 CO2 | cytosol | 4.1.1.37 | - | -
Coproporphyrinogen oxidase (O2 required) | Coproporphyrinogen III + 2 H+ + O2 → 2 CO2 + 2 H2O + Protoporphyrinogen IX | cytosol | 1.3.3.3 | - | -
Protoporphyrinogen oxidase (aerobic) | 1.5 O2 + Protoporphyrinogen IX → 3 H2O + Protoporphyrin | cytosol | 1.3.3.4 | - | -
Oxygen Independent coproporphyrinogen-III oxidase | 2 S-Adenosyl-L-methionine + Coproporphyrinogen III → 2 CO2 + 2 dad-5 + Protoporphyrinogen IX + 2 met-L | cytosol | 1.3.98.3, 1.3.99.22 | - | -
O-Phospho-4-hydroxy-L-threonine:2-oxoglutarate aminotransferase | glu-L + 2-Oxo-3-hydroxy-4-phosphobutanoate ⇌ 2-Oxoglutarate + O-Phospho-4-hydroxy-L-threonine | cytosol | 2.6.1.52 | - | -
4-Hydroxy-L-threonine synthase | H2O + O-Phospho-4-hydroxy-L-threonine → 4-Hydroxy-L-threonine + Phosphate | cytosol | 4.2.3, 4.2.3.1 | - | -
4-amino-2-methyl-5-phosphomethylpyrimidine synthetase | 5-amino-1-(5-phospho-D-ribosyl)imidazole + H2O + NAD+ → 3 H+ + 4-Amino-2-methyl-5-phosphomethylpyrimidine + 2 Formate + NADH | cytosol | - | - | -
Phosphomethylpyrimidine kinase | 4-Amino-2-methyl-5-phosphomethylpyrimidine + ATP C10H12N5O13P3 → ADP C10H12N5O10P2 + 2-Methyl-4-amino-5-hydroxymethylpyrimidine diphosphate | cytosol | 2.7.4.7 | - | -
2-Methyl-4-amino-5-hydroxymethylpyrimidine diphosphatase | 2-Methyl-4-amino-5-hydroxymethylpyrimidine diphosphate + H2O → H+ + 4-Amino-2-methyl-5-phosphomethylpyrimidine + Phosphate | cytosol | - | - | -
Aspartate 1-decarboxylase | asp-L + H+ → CO2 + ala-B | cytosol | 4.1.1.11, 4.1.1.15 | - | -
Pantothenate synthase | ala-B + ATP C10H12N5O13P3 + (R)-Pantoate → H+ + Diphosphate + AMP C10H12N5O7P + (R)-Pantothenate | cytosol | 6.3.2.1 | - | -
Pantothenate kinase | ATP C10H12N5O13P3 + (R)-Pantothenate → ADP C10H12N5O10P2 + H+ + D-4'-Phosphopantothenate | cytosol | 2.7.1.33 | - | -
Phosphopantothenate-cysteine ligase | D-4'-Phosphopantothenate + CTP C9H12N3O14P3 + cys-L → H+ + N-((R)-4-Phosphopantothenoyl)-L-cysteine + Diphosphate + CMP C9H12N3O8P | cytosol | 6.3.2.5 | - | -
Phosphopantothenoylcysteine decarboxylase | N-((R)-4-Phosphopantothenoyl)-L-cysteine + H+ → CO2 + Pantetheine 4'-phosphate | cytosol | 4.1.1.36 | - | -
Pantetheine-phosphate adenylyltransferase | ATP C10H12N5O13P3 + H+ + Pantetheine 4'-phosphate → Dephospho-CoA + Diphosphate | cytosol | 2.7.7.3 | - | -
Dephospho-CoA kinase | ATP C10H12N5O13P3 + Dephospho-CoA → ADP C10H12N5O10P2 + H+ + CoA | cytosol | 2.7.1.24 | - | -
Triphosphoribosyl-dephospho-CoA synthase | ATP C10H12N5O13P3 + Dephospho-CoA → 2'-(5''-triphosphoribosyl)-3'-dephospho-CoA + Adenine | cytosol | 2.4.2.52 | - | -
L-aspartate oxidase | asp-L + Ubiquinone-8 → H+ + Iminoaspartate + Ubiquinol-8 | cytosol | - | - | -
L-aspartate oxidase | asp-L + Menaquinone 8 → H+ + Menaquinol 8 + Iminoaspartate | cytosol | - | - | -
L-aspartate oxidase | asp-L + Fumarate → Succinate + H+ + Iminoaspartate | cytosol | 1.5.99 | - | -
L-aspartate oxidase | asp-L + O2 → Hydrogen peroxide + H+ + Iminoaspartate | cytosol | 1.4.3.16 | - | -
Biotin sulfoxide reductase | D-biotin d-sulfoxide + H+ + NADPH → NADP+ + H2O + Biotin | cytosol | 1.-.-.- | - | -
Cobinamide adenyltransferase | ATP C10H12N5O13P3 + Cobinamide + H+ ⇌ Adenosyl cobinamide + Inorganic triphosphate | cytosol | 2.5.1.17 | - | -
Adenosyl cobinamide kinase | Adenosyl cobinamide + ATP C10H12N5O13P3 → ADP C10H12N5O10P2 + H+ + Adenosyl cobinamide phosphate | cytosol | 2.7.1.156 | - | -
Cob(I)alamin adenosyltransferase | ATP C10H12N5O13P3 + Cob(I)alamin + H+ ⇌ Adenosylcobalamin + Inorganic triphosphate | cytosol | 2.5.1.17 | - | -
Chorismate pyruvate lyase | Chorismate → Pyruvate + 4-Hydroxybenzoate | cytosol | 4.1.3.40 | - | -
Cyclic pyranopterin monophosphate synthase | GTP C10H12N5O14P3 + H2O → Diphosphate + Cyclic pyranopterin monophosphate | cytosol | 4.1.99.18 | - | -
3,4-Dihydroxy-2-butanone-4-phosphate synthase | ru5p-D → H+ + 3,4-dihydroxy-2-butanone 4-phosphate + Formate | cytosol | 4.1.99.12 | - | -
Riboflavin synthase | 4-(1-D-Ribitylamino)-5-aminouracil + 3,4-dihydroxy-2-butanone 4-phosphate → 6,7-Dimethyl-8-(1-D-ribityl)lumazine + 2 H2O + Phosphate | cytosol | 2.5.1.78, 2.5.1.9 | - | -
Riboflavin synthase | 2 6,7-Dimethyl-8-(1-D-ribityl)lumazine → 4-(1-D-Ribitylamino)-5-aminouracil + Riboflavin C17H20N4O6 | cytosol | 2.5.1.9 | - | -
Flavin reductase | H+ + NADPH + Riboflavin C17H20N4O6 → NADP+ + Reduced riboflavin | cytosol | 1.5.1.30, 1.5.1.41 | - | -
Flavin reductase (NAD) | H+ + NADH + Riboflavin C17H20N4O6 → Reduced riboflavin + NAD+ | cytosol | 1.5.1.36, 1.5.1.41 | - | -
Riboflavin kinase | ATP C10H12N5O13P3 + Riboflavin C17H20N4O6 → ADP C10H12N5O10P2 + H+ + FMN C17H19N4O9P | cytosol | 2.7.1.26 | - | -
FMN adenylyltransferase | ATP C10H12N5O13P3 + FMN C17H19N4O9P + H+ → Diphosphate + FAD | cytosol | 2.7.7.2 | - | -
FMN reductase | FMN C17H19N4O9P + H+ + NADH → Reduced FMN + NAD+ | cytosol | 1.5.1.-, 1.5.1.36, 1.5.1.39 | - | -
FMN reductase | FMN C17H19N4O9P + H+ + NADPH → NADP+ + Reduced FMN | cytosol | 1.5.1.-, 1.5.1.38, 1.5.1.39 | - | -
2,3-dihydroxybenzoylserine hydrolase | 2,3-dihydroxybenzoylserine + H2O → 2,3-Dihydroxybenzoate + ser-L | cytosol | - | - | -
2,3-dihydro-2,3-dihydroxybenzoate dehydrogenase | 2,3-Dihydro-2,3-dihydroxybenzoate + NAD+ ⇌ H+ + 2,3-Dihydroxybenzoate + NADH | cytosol | 1.3.1.28 | - | -
2,3-dihydroxybenzoate adenylate synthase | 2,3-Dihydroxybenzoate + ATP C10H12N5O13P3 + H+ → Diphosphate + (2,3-Dihydroxybenzoyl)adenylate | cytosol | 2.7.7.58 | - | -
Enterochelin synthase | 3 (2,3-Dihydroxybenzoyl)adenylate + 3 L-seryl-AMP → 9 H+ + Enterochelin + 6 AMP C10H12N5O7P | cytosol | - | - | -
(L-seryl)adenylate synthase | ATP C10H12N5O13P3 + H+ + ser-L ⇌ L-seryl-AMP + Diphosphate | cytosol | - | - | -
Dihydroneopterin aldolase reversible | Dihydroneopterin ⇌ Glycolaldehyde + 6-hydroxymethyl dihydropterin | cytosol | 4.1.2.25 | - | -
6-hydroxymethyl-dihydropterin pyrophosphokinase | 6-hydroxymethyl dihydropterin + ATP C10H12N5O13P3 → H+ + AMP C10H12N5O7P + 6-hydroxymethyl-dihydropterin pyrophosphate | cytosol | 2.7.6.3 | - | -
Dihydroneopterin epimerase | Dihydroneopterin ⇌ Dihydromonapterin | cytosol | - | - | -
Dihydromonapterin reductase | Dihydromonapterin + H+ + NADPH → NADP+ + Tetrahydromonapterin | cytosol | - | - | -
1-Deoxy-D-xylulose kinase | ATP C10H12N5O13P3 + 1-deoxy-D-xylulose → ADP C10H12N5O10P2 + H+ + 1-deoxy-D-xylulose 5-phosphate | cytosol | 2.7.1 | - | -
Erythrose 4-phosphate dehydrogenase | D-Erythrose 4-phosphate + H2O + NAD+ ⇌ 2 H+ + 4-Phospho-D-erythronate + NADH | cytosol | 1.2.1.72 | - | -
Erythronate 4-phosphate (4per) dehydrogenase | 4-Phospho-D-erythronate + NAD+ ⇌ 2-Oxo-3-hydroxy-4-phosphobutanoate + H+ + NADH | cytosol | 1.1.1.290 | - | -
Enoylpimeloyl-[ACP] methyl ester reductase | Enoylpimeloyl-[acyl-carrier protein] methyl ester + H+ + NADPH → Pimeloyl-[acyl-carrier protein] methyl ester + NADP+ | cytosol | 1.3.1.10 | - | -
Pimeloyl-[ACP] methyl ester esterase | H2O + Pimeloyl-[acyl-carrier protein] methyl ester → Pimeloyl-[acyl-carrier protein] + Methanol | cytosol | 3.1.1.85 | - | -
FAD reductase | FAD + H+ + NADH → FADH2 + NAD+ | cytosol | 1.5.1.36, 1.5.1.37, 1.5.1.45 | - | -
FAD reductase | FAD + H+ + NADPH → NADP+ + FADH2 | cytosol | 1.5.1.30, 1.5.1.45 | - | -
GTP cyclohydrolase I | GTP C10H12N5O14P3 + H2O → 2-Amino-4-hydroxy-6-(erythro-1,2,3-trihydroxypropyl)dihydropteridine triphosphate + H+ + Formate | cytosol | 3.5.4.16 | - | -
6-carboxy-5,6,7,8-tetrahydropterin synthase | 2-Amino-4-hydroxy-6-(erythro-1,2,3-trihydroxypropyl)dihydropteridine triphosphate + H2O → H+ + 6-carboxy-5,6,7,8-tetrahydropterin + Acetaldehyde + Inorganic triphosphate | cytosol | 4.1.2.50 | - | -
7-deaza-7-carboxyguanine synthase | 6-carboxy-5,6,7,8-tetrahydropterin + H+ → 7-deaza-7-carboxyguanine + Ammonium | cytosol | 4.3.99.3 | - | -
7-cyano-7-carbaguanine synthase | ATP C10H12N5O13P3 + 7-deaza-7-carboxyguanine + Ammonium → ADP C10H12N5O10P2 + H+ + 7-cyano-7-carbaguanine + H2O + Phosphate | cytosol | 6.3.4.20 | - | -
7-cyano-7-deazaguanine reductase | 3 H+ + 2 NADPH + 7-cyano-7-carbaguanine → 2 NADP+ + 7-aminomethyl-7-deazaguanine | cytosol | 1.7.1.13 | - | -
GTP cyclohydrolase II (25drapp) | GTP C10H12N5O14P3 + 3 H2O → 2,5-Diamino-6-(ribosylamino)-4-(3H)-pyrimidinone 5'-phosphate + 2 H+ + Diphosphate + Formate | cytosol | 3.5.4.25 | - | -
Diaminohydroxyphosphoribosylaminopryrimidine deaminase (25drapp) | 2,5-Diamino-6-(ribosylamino)-4-(3H)-pyrimidinone 5'-phosphate + H+ + H2O → 5-Amino-6-(5'-phosphoribosylamino)uracil + Ammonium | cytosol | 3.5.4.26 | - | -
5-amino-6-(5-phosphoribosylamino)uracil reductase | 5-Amino-6-(5'-phosphoribosylamino)uracil + H+ + NADPH → NADP+ + 5-Amino-6-(5'-phosphoribitylamino)uracil | cytosol | 1.1.1.193 | - | -
Pyrimidine phosphatase | 5-Amino-6-(5'-phosphoribitylamino)uracil + H2O → 4-(1-D-Ribitylamino)-5-aminouracil + Phosphate | cytosol | 3.1.3.-, 3.1.3.104 | - | -
GTP diphosphokinase | ATP C10H12N5O13P3 + GTP C10H12N5O14P3 → H+ + AMP C10H12N5O7P + Guanosine 3'-diphosphate 5'-triphosphate | cytosol | 2.7.6.5 | - | -
Guanosine 3'-diphosphate 5'-triphosphate 3'-diphosphatase | Guanosine 3'-diphosphate 5'-triphosphate + H2O → Diphosphate + GTP C10H12N5O14P3 | cytosol | 3.1.7.2 | - | -
Guanosine-5'-triphosphate,3'-diphosphate diphosphatase | Guanosine 3'-diphosphate 5'-triphosphate + H2O → Guanosine 3',5'-bis(diphosphate) + H+ + Phosphate | cytosol | 3.6.1.11, 3.6.1.40 | - | -
Guanosine-3',5'-bis(diphosphate) 3'-diphosphatase | H2O + Guanosine 3',5'-bis(diphosphate) → Diphosphate + GDP C10H12N5O11P2 | cytosol | 3.1.7.2 | - | -
Hydroxyethylthiazole kinase | 4-Methyl-5-(2-hydroxyethyl)-thiazole + ATP C10H12N5O13P3 → ADP C10H12N5O10P2 + H+ + 4-Methyl-5-(2-phosphoethyl)-thiazole | cytosol | 2.7.1.50 | - | -
Hydroxymethylpyrimidine kinase (ATP) | 4-Amino-5-hydroxymethyl-2-methylpyrimidine + ATP C10H12N5O13P3 → ADP C10H12N5O10P2 + H+ + 4-Amino-2-methyl-5-phosphomethylpyrimidine | cytosol | 2.7.1.49 | - | -
Isochorismate synthase | Chorismate ⇌ Isochorismate | cytosol | 5.4.4.2 | - | -
Isochorismatase | H2O + Isochorismate → Pyruvate + 2,3-Dihydro-2,3-dihydroxybenzoate | cytosol | 3.3.2.1 | - | -
Lipoate-ATP adenylate transferase | ATP C10H12N5O13P3 + Lipoate → Diphosphate + Lipoyl-AMP | cytosol | 2.7.7.63, 6.3.1.20 | - | -
Lipoyl-adenylate protein ligase | Lipoyl-AMP → AMP C10H12N5O7P + Lipoate (protein bound) | cytosol | - | - | -
Lipoyl(octanoyl) transferase | H+ + Octanoyl-ACP (n-C8:0ACP) → Octanoate (protein bound) + ACP | cytosol | - | - | -
Malonyl-CoA methyltransferase | S-Adenosyl-L-methionine + Malonyl CoA C24H33N7O19P3S → Malonyl-CoA methyl ester + S-Adenosyl-L-homocysteine | cytosol | - | - | -
3-Oxo-glutaryl-[ACP] methyl ester synthase | H+ + Malonyl-[acyl-carrier protein] + Malonyl-CoA methyl ester → CO2 + 3-Oxo-glutaryl-[acyl-carrier protein] methyl ester + CoA | cytosol | - | - | -
3-Oxo-glutaryl-[ACP] methyl ester reductase | H+ + NADPH + 3-Oxo-glutaryl-[acyl-carrier protein] methyl ester → NADP+ + 3-Hydroxyglutaryl-[acyl-carrier protein] methyl ester | cytosol | - | - | -
3-Oxo-glutaryl-[ACP] methyl ester dehydratase | 3-Hydroxyglutaryl-[acyl-carrier protein] methyl ester → H2O + Enoylglutaryl-[acyl-carrier protein] methyl ester | cytosol | 4.2.1.59 | - | -
Enoylglutaryl-[ACP] methyl ester reductase | Enoylglutaryl-[acyl-carrier protein] methyl ester + H+ + NADPH → NADP+ + Glutaryl-[acyl-carrier protein] methyl ester | cytosol | 1.3.1.10 | - | -
3-Oxo-pimeloyl-[ACP] methyl ester synthase | Glutaryl-[acyl-carrier protein] methyl ester + H+ + Malonyl-[acyl-carrier protein] → CO2 + ACP + 3-Oxo-pimeloyl-[acyl-carrier protein] methyl ester | cytosol | - | - | -
3-Oxo-pimeloyl-[ACP] methyl ester reductase | H+ + NADPH + 3-Oxo-pimeloyl-[acyl-carrier protein] methyl ester → NADP+ + 3-Hydroxypimeloyl-[acyl-carrier protein] methyl ester | cytosol | - | - | -
Molybdenum cofactor synthase | 2 H+ + Molybdate + Adenylated molybdopterin → Copper + H2O + AMP C10H12N5O7P + Molybdenum cofactor | cytosol | - | - | -
Bis-molybdenum cofactor synthase | Molybdenum cofactor + Adenylated molybdopterin → Copper + Bis-molybdenum cofactor + AMP C10H12N5O7P | cytosol | - | - | -
Bis-molybdopterin guanine dinucleotide synthase (single GDP) | Bis-molybdenum cofactor + GTP C10H12N5O14P3 + H+ → Bis-molybdopterin mono-guanine dinucleotide + Diphosphate | cytosol | - | - | -
Bis-molybdopterin guanine dinucleotide synthase | Bis-molybdopterin mono-guanine dinucleotide + GTP C10H12N5O14P3 + H+ → Bis-molybdopterin guanine dinucleotide + Diphosphate | cytosol | - | - | -
Molybdopterin guanine dinucleotide synthase | GTP C10H12N5O14P3 + H+ + Molybdenum cofactor → Molybdopterin guanine dinucleotide + Diphosphate | cytosol | - | - | -
3-methyl-2-oxobutanoate hydroxymethyltransferase | 3-Methyl-2-oxobutanoate + H2O + 5,10-Methylenetetrahydrofolate → 5,6,7,8-Tetrahydrofolate + 2-Dehydropantoate | cytosol | 2.1.2.11 | - | -
NAD diphosphatase | H2O + NAD+ → NMN C11H14N2O8P + 2 H+ + AMP C10H12N5O7P | cytosol | 3.6.1.22, 3.6.1.9 | - | -
Nicotinamide-nucleotide adenylyltransferase | ATP C10H12N5O13P3 + H+ + NMN C11H14N2O8P → Diphosphate + NAD+ | cytosol | 2.7.7.1, 2.7.7.18 | - | -
Nicotinamide-nucleotide amidase | H2O + NMN C11H14N2O8P → Ammonium + Nicotinate D-ribonucleotide | cytosol | 3.5.1.42 | - | -
Nicotinate-nucleotide dimethylbenzimidazole phosphoribosyltransferase | 5,6-Dimethylbenzimidazole + Nicotinate D-ribonucleotide → H+ + Nicotinate + N1-(5-Phospho-alpha-D-ribosyl)-5,6-dimethylbenzimidazole | cytosol | 2.4.2.21 | - | -
Alpha-ribazole 5-phosphate phosphatase | N1-(5-Phospho-alpha-D-ribosyl)-5,6-dimethylbenzimidazole + H2O → N1-(alpha-D-ribosyl)-5,6-dimethylbenzimidazole + Phosphate | cytosol | 3.1.3.73 | - | -
Adenosylcobalamin 5'-phosphate synthase | Adenosine-GDP-cobinamide + N1-(alpha-D-ribosyl)-5,6-dimethylbenzimidazole → H+ + GMP C10H12N5O8P + Adenosylcobalamin | cytosol | 2.7.8.26 | - | -
Nicotinic acid mononucleotide pyrophosphorylase | ATP C10H12N5O13P3 + H2O + Nicotinate + 5-Phospho-alpha-D-ribose 1-diphosphate → ADP C10H12N5O10P2 + Diphosphate + Phosphate + Nicotinate D-ribonucleotide | cytosol | 6.3.4.21 | - | -
NMN nucleosidase | H2O + NMN C11H14N2O8P → H+ + Alpha-D-Ribose 5-phosphate + Nicotinamide | cytosol | 3.2.2.14 | - | -
Nicotinamidase | H2O + Nicotinamide → Nicotinate + Ammonium | cytosol | 3.5.1.19 | - | -
NAD kinase | ATP C10H12N5O13P3 + NAD+ → ADP C10H12N5O10P2 + NADP+ + H+ | cytosol | 2.7.1.23 | - | -
NADP phosphatase | H2O + NADP+ → Phosphate + NAD+ | cytosol | 3.1.3.-, 3.1.3.1, 3.1.3.2 | - | -
NAD synthase (nh3) | ATP C10H12N5O13P3 + Deamino-NAD+ + Ammonium → H+ + Diphosphate + NAD+ + AMP C10H12N5O7P | cytosol | 6.3.1.5, 6.3.5.1 | - | -
Nicotinate-nucleotide diphosphorylase (carboxylating) | 2 H+ + 5-Phospho-alpha-D-ribose 1-diphosphate + Quinolinate → CO2 + Diphosphate + Nicotinate D-ribonucleotide | cytosol | 2.4.2.19 | - | -
Octanoate non-lipoylated apo domain ligase | ATP C10H12N5O13P3 + H+ + Octanoate (n-C8:0) → Octanoate (protein bound) + Diphosphate + AMP C10H12N5O7P | cytosol | - | - | -
2-Octaprenylphenol hydroxylase | 2-Octaprenylphenol + 0.5 O2 → 2-Octaprenyl-6-hydroxyphenol | cytosol | - | - | -
2-octaprenyl-6-hydroxyphenol methylase | 2-Octaprenyl-6-hydroxyphenol + S-Adenosyl-L-methionine → H+ + 2-Octaprenyl-6-methoxyphenol + S-Adenosyl-L-homocysteine | cytosol | 2.1.1.222 | - | -
2-octaprenyl-6-methoxyphenol hydroxylase | 2-Octaprenyl-6-methoxyphenol + 0.5 O2 → 2-Octaprenyl-6-methoxy-1,4-benzoquinol | cytosol | - | - | -
2-Octaprenyl-6-methoxy-benzoquinol methylase | 2-Octaprenyl-6-methoxy-1,4-benzoquinol + S-Adenosyl-L-methionine → H+ + 2-Octaprenyl-3-methyl-6-methoxy- 1,4-benzoquinol + S-Adenosyl-L-homocysteine | cytosol | 2.1.1.201 | - | -
2-Octaprenyl-3-methyl-6-methoxy-1,4-benzoquinol hydroxylase | 2-Octaprenyl-3-methyl-6-methoxy- 1,4-benzoquinol + 0.5 O2 → 2-Octaprenyl-3-methyl-5-hydroxy-6-methoxy-1,4-benzoquinol | cytosol | - | - | -
3-Dimethylubiquinonol 3-methyltransferase | 2-Octaprenyl-3-methyl-5-hydroxy-6-methoxy-1,4-benzoquinol + S-Adenosyl-L-methionine → H+ + Ubiquinol-8 + S-Adenosyl-L-homocysteine | cytosol | 2.1.1.64 | - | -
2-Octaprenyl-3-methyl-6-methoxy-1,4-benzoquinol hydroxylase (anaerobic) | 2-Octaprenyl-3-methyl-6-methoxy- 1,4-benzoquinol + 2 ATP C10H12N5O13P3 + 3 H2O + NAD+ → 2 ADP C10H12N5O10P2 + 3 H+ + 2-Octaprenyl-3-methyl-5-hydroxy-6-methoxy-1,4-benzoquinol + 2 Phosphate + NADH | cytosol | - | - | -
2-octaprenyl-6-methoxyphenol hydroxylase (anaerobic) | 2-Octaprenyl-6-methoxyphenol + 2 ATP C10H12N5O13P3 + 3 H2O + NAD+ → 2 ADP C10H12N5O10P2 + 3 H+ + 2-Octaprenyl-6-methoxy-1,4-benzoquinol + 2 Phosphate + NADH | cytosol | - | - | -
2-Octaprenylphenol hydroxylase (anaerobic) | 2-Octaprenylphenol + 2 ATP C10H12N5O13P3 + 3 H2O + NAD+ → 2 ADP C10H12N5O10P2 + 3 H+ + 2 Phosphate + 2-Octaprenyl-6-hydroxyphenol + NADH | cytosol | - | - | -
2-succinyl-6-hydroxy-2,4-cyclohexadiene 1-carboxylate synthase | 2-succinyl-5-enolpyruvyl-6-hydroxy-3-cyclohexene-1-carboxylate → Pyruvate + 2-Succinyl-6-hydroxy-2,4-cyclohexadiene-1-carboxylate | cytosol | 4.2.99.20 | - | -
O-succinylbenzoate-CoA synthase | 2-Succinyl-6-hydroxy-2,4-cyclohexadiene-1-carboxylate → O-Succinylbenzoate + H2O | cytosol | 4.2.1.113 | - | -
O-succinylbenzoate-CoA ligase | ATP C10H12N5O13P3 + CoA + O-Succinylbenzoate → O-Succinylbenzoyl-CoA + Diphosphate + AMP C10H12N5O7P | cytosol | 6.2.1.26 | - | -
1,4-dihydroxy-2-napthoyl-CoA synthase | H+ + O-Succinylbenzoyl-CoA → H2O + 1,4-dihydroxy-2-napthoyl-CoA | cytosol | - | - | -
1,4-dihydroxy-2-napthoyl-CoA thioesterase | 1,4-dihydroxy-2-napthoyl-CoA + H2O → H+ + 1,4-Dihydroxy-2-naphthoate + CoA | cytosol | - | - | -
Thiamine kinase | ATP C10H12N5O13P3 + Thiamin → ADP C10H12N5O10P2 + H+ + Thiamin monophosphate | cytosol | 2.7.1.89 | - | -
Tyrosine lyase | S-Adenosyl-L-methionine + NADPH + tyr-L → NADP+ + H+ + P-Cresol + dad-5 + Dehydroglycine + met-L | cytosol | 4.1.99.19 | - | -
Tungsten pterin cofactor synthase | 2 H+ + Adenylated molybdopterin + Tungstate → Copper + Tungsten binding cofactor + H2O + AMP C10H12N5O7P | cytosol | - | - | -
Tungsten bispterin cofactor synthase | Adenylated molybdopterin + Tungsten binding cofactor → Tungsten bispterin cofactor + Copper + AMP C10H12N5O7P | cytosol | - | - | -
Tungsten bispterin guanine dinucleotide synthase (single GDP) | Tungsten bispterin cofactor + GTP C10H12N5O14P3 + H+ → Diphosphate + Tungsten bispterin cofactor mono-guanine dinucleotide | cytosol | - | - | -
Tungsten bispterin guanine dinucleotide synthase | Tungsten bispterin cofactor mono-guanine dinucleotide + GTP C10H12N5O14P3 + H+ → Tungsten bispterin cofactor guanine dinucleotide + Diphosphate | cytosol | - | - | -